Pathway: Folate biosynthesis - Dokdonia sp. MED134
KEGG pathway dok00790
Organism: Dokdonia sp. MED134 (Prokaryotes > Bacteria > Bacteroidota > Dokdonia)
Derived from the reference map by orthology, which does not show that the pathway is active here.
Class: Metabolism > Metabolism of cofactors and vitamins

## Tetrahydrofolate biosynthesis, GTP => THF (module M00126, partly present)
1) GTP => Formamidopyrimidine nucleoside triphosphate. GTP + H2O <=> Formamidopyrimidine nucleoside triphosphate (R00428, EC 3.5.4.16). Catalysed by GTP cyclohydrolase IA: folE3 (MED134_02285), folE1 (MED134_05334).
2) Formamidopyrimidine nucleoside triphosphate => 2,5-Diaminopyrimidine nucleoside triphosphate. Formamidopyrimidine nucleoside triphosphate + H2O <=> 2,5-Diaminopyrimidine nucleoside triphosphate + Formate (R05046, EC 3.5.4.16). Catalysed by GTP cyclohydrolase IA: folE3, folE1.
3) 2,5-Diaminopyrimidine nucleoside triphosphate <=> 2,5-Diamino-6-(5'-triphosphoryl-3',4'-trihydroxy-2'-oxopentyl)-amino-4-oxopyrimidine (R05048, EC 3.5.4.16). Catalysed by GTP cyclohydrolase IA: folE3, folE1.
4) 2,5-Diamino-6-(5'-triphosphoryl-3',4'-trihydroxy-2'-oxopentyl)-amino-4-oxopyrimidine => 7,8-Dihydroneopterin 3'-triphosphate. 7,8-Dihydroneopterin 3'-triphosphate + H2O <=> 2,5-Diamino-6-(5'-triphosphoryl-3',4'-trihydroxy-2'-oxopentyl)-amino-4-oxopyrimidine (R04639, EC 3.5.4.16). Catalysed by GTP cyclohydrolase IA: folE3, folE1.
5) 7,8-Dihydroneopterin 3'-triphosphate => Dihydroneopterin phosphate. Reaction R04638. No gene is listed for this step.
6) Dihydroneopterin phosphate => 7,8-Dihydroneopterin. Reaction R04621. No gene is listed for this step.
Alternative to steps 5-6: 7,8-Dihydroneopterin 3'-triphosphate => 7,8-Dihydroneopterin. 7,8-Dihydroneopterin 3'-triphosphate + 3 H2O <=> 7,8-Dihydroneopterin + 3 Orthophosphate (R04620, EC 3.1.3.1). Catalysed by alkaline phosphatase: MED134_12116; alkaline phosphatase D: phoD (MED134_01530).
7) 7,8-Dihydroneopterin => 6-(Hydroxymethyl)-7,8-dihydropterin. 7,8-Dihydroneopterin <=> Glycolaldehyde + 6-(Hydroxymethyl)-7,8-dihydropterin (R03504, EC 4.1.2.25). Catalysed by 7,8-dihydroneopterin aldolase/epimerase/oxygenase: folB (MED134_09241).
8) 6-(Hydroxymethyl)-7,8-dihydropterin => 6-Hydroxymethyl-7,8-dihydropterin diphosphate. Reaction R03503. No gene is listed for this step.
9) From the product of step 7: 6-(Hydroxymethyl)-7,8-dihydropterin => Dihydropteroate. 6-(Hydroxymethyl)-7,8-dihydropterin + 4-Aminobenzoate <=> Dihydropteroate + H2O (R03066, EC 2.5.1.15). Catalysed by dihydropteroate synthase: folP (MED134_13746).
10) From the product of step 8: 6-Hydroxymethyl-7,8-dihydropterin diphosphate => Dihydropteroate. 6-Hydroxymethyl-7,8-dihydropterin diphosphate + 4-Aminobenzoate <=> Diphosphate + Dihydropteroate (R03067, EC 2.5.1.15). Catalysed by dihydropteroate synthase: folP.
11) Dihydropteroate => Dihydrofolate. ATP + Dihydropteroate + L-Glutamate <=> ADP + Orthophosphate + Dihydrofolate (R02237, EC 6.3.2.12, 6.3.2.17). Catalysed by dihydrofolate synthase / folylpolyglutamate synthase: folC (MED134_00950).
12) Dihydrofolate <=> Tetrahydrofolate. Tetrahydrofolate + NAD+ <=> Dihydrofolate + NADH + H+ (R00936, EC 1.5.1.3). Catalysed by dihydrofolate reductase: folA (MED134_00060). Alternatively: Tetrahydrofolate + NADP+ <=> Dihydrofolate + NADPH + H+ (R00939, EC 1.5.1.3). Catalysed by dihydrofolate reductase: folA.

## PreQ1 biosynthesis, GTP => 7-Aminomethyl-7-deazaguanine (module M00988, partly present)
1) GTP => Formamidopyrimidine nucleoside triphosphate. Reaction R00428 (folE3, folE1), as in step 1 of module M00126.
2) Formamidopyrimidine nucleoside triphosphate => 2,5-Diaminopyrimidine nucleoside triphosphate. Reaction R05046 (folE3, folE1), as in step 2 of module M00126.
3) 2,5-Diaminopyrimidine nucleoside triphosphate => 2,5-Diamino-6-(5'-triphosphoryl-3',4'-trihydroxy-2'-oxopentyl)-amino-4-oxopyrimidine. Reaction R05048 (folE3, folE1), as in step 3 of module M00126.
4) 2,5-Diamino-6-(5'-triphosphoryl-3',4'-trihydroxy-2'-oxopentyl)-amino-4-oxopyrimidine => 7,8-Dihydroneopterin 3'-triphosphate. Reaction R04639 (folE3, folE1), as in step 4 of module M00126.
5) 7,8-Dihydroneopterin 3'-triphosphate => 6-Carboxy-5,6,7,8-tetrahydropterin. 7,8-Dihydroneopterin 3'-triphosphate + H2O <=> 6-Carboxy-5,6,7,8-tetrahydropterin + Acetaldehyde + Triphosphate (R09959, EC 4.1.2.50). Catalysed by 6-pyruvoyltetrahydropterin/6-carboxytetrahydropterin synthase: MED134_07369, MED134_08941.
6) 6-Carboxy-5,6,7,8-tetrahydropterin => 7-Carboxy-7-carbaguanine. 6-Carboxy-5,6,7,8-tetrahydropterin <=> 7-Carboxy-7-carbaguanine + Ammonia (R10002, EC 4.3.99.3). Catalysed by 7-carboxy-7-deazaguanine synthase: MED134_12951.
7) 7-Carboxy-7-carbaguanine => 7-Cyano-7-carbaguanine. Reaction R09978. No gene is listed for this step.
8) 7-Cyano-7-carbaguanine => 7-Aminomethyl-7-carbaguanine. Reaction R07605. No gene is listed for this step.

## Further reactions
GTP => 2,5-Diamino-6-(5-phospho-D-ribosylamino)pyrimidin-4(3H)-one. GTP + 4 H2O <=> Formate + 2,5-Diamino-6-(5-phospho-D-ribosylamino)pyrimidin-4(3H)-one + 2 Orthophosphate (R00425, EC 3.5.4.25). Catalysed by GTP cyclohydrolase II: ribA3 (MED134_07971); 3,4-dihydroxy 2-butanone 4-phosphate synthase / GTP cyclohydrolase II: ribA1 (MED134_03110).
7,8-Dihydroneopterin 3'-triphosphate => 6-Pyruvoyltetrahydropterin. 7,8-Dihydroneopterin 3'-triphosphate <=> 6-Pyruvoyltetrahydropterin + Triphosphate (R04286, EC 4.2.3.12). Catalysed by 6-pyruvoyltetrahydropterin/6-carboxytetrahydropterin synthase: MED134_07369, MED134_08941.
7,8-Dihydroneopterin => 7,8-Dihydroxanthopterin. 7,8-Dihydroneopterin + Oxygen <=> 7,8-Dihydroxanthopterin + Formate + Glycolaldehyde (R11037, EC 1.13.11.81). Catalysed by 7,8-dihydroneopterin aldolase/epimerase/oxygenase: folB.
7,8-Dihydroneopterin <=> 7,8-Dihydromonapterin (R11073, EC 5.1.99.8). Catalysed by 7,8-dihydroneopterin aldolase/epimerase/oxygenase: folB.
Dihydrofolate <=> Folate. Dihydrofolate + NAD+ <=> Folate + NADH + H+ (R02235, EC 1.5.1.3). Catalysed by dihydrofolate reductase: folA.
Folate => Tetrahydrofolate. Tetrahydrofolate + 2 NAD+ <=> Folate + 2 NADH + 2 H+ (R00937, EC 1.5.1.3). Catalysed by dihydrofolate reductase: folA.
Tetrahydrofolate <=> THF-L-glutamate. ATP + Tetrahydrofolate + L-Glutamate <=> ADP + Orthophosphate + THF-L-glutamate (R00942, EC 6.3.2.17). Catalysed by dihydrofolate synthase / folylpolyglutamate synthase: folC.
Folate => Tetrahydrofolate. Tetrahydrofolate + 2 NADP+ <=> Folate + 2 NADPH + 2 H+ (R00940, EC 1.5.1.3). Catalysed by dihydrofolate reductase: folA.
Dihydrofolate <=> Folate. Dihydrofolate + NADP+ <=> Folate + NADPH + H+ (R02236, EC 1.5.1.3). Catalysed by dihydrofolate reductase: folA.
Tetrahydrobiopterin => 4a-Hydroxytetrahydrobiopterin. L-Phenylalanine + Tetrahydrobiopterin + Oxygen <=> L-Tyrosine + 4a-Hydroxytetrahydrobiopterin (R07211, EC 1.14.16.1). Catalysed by phenylalanine-4-hydroxylase: phhA (MED134_11651).
4a-Hydroxytetrahydrobiopterin => Dihydrobiopterin. 4a-Hydroxytetrahydrobiopterin <=> Dihydrobiopterin + H2O (R04734, EC 4.2.1.96). Catalysed by 4a-hydroxytetrahydrobiopterin dehydratase: MED134_02935.
7,8-Dihydrobiopterin => Tetrahydrobiopterin. Tetrahydrobiopterin + NADP+ <=> 7,8-Dihydrobiopterin + NADPH + H+ (R11765, EC 1.5.1.3). Catalysed by dihydrofolate reductase: folA.
Chorismate => 4-Amino-4-deoxychorismate. Chorismate + L-Glutamine <=> 4-Amino-4-deoxychorismate + L-Glutamate (R01716, EC 2.6.1.85). Catalysed by para-aminobenzoate synthetase component I: pabB (MED134_03015).
THF-polyglutamate <=> THF-polyglutamate. ATP + THF-polyglutamate(n) + L-Glutamate <=> ADP + Orthophosphate + THF-polyglutamate(n+1) (R04241, EC 6.3.2.17). Catalysed by dihydrofolate synthase / folylpolyglutamate synthase: folC.

## Compounds on the reference map, across all species
GTP; Tetrahydrofolate; 5-Phospho-alpha-D-ribose 1-diphosphate; 4-Hydroxybenzoate; Chorismate; Glycolaldehyde; Dihydrobiopterin; Tetrahydrobiopterin; Dihydrofolate; Folate; 4-Aminobenzoate; Sepiapterin; Dihydropteroate; 5,6,7,8-Tetrahydromethanopterin; 6-(Hydroxymethyl)-7,8-dihydropterin; 2,5-Diamino-6-(5-phospho-D-ribosylamino)pyrimidin-4(3H)-one; Pyrimidodiazepine; 7,8-Dihydrobiopterin; THF-polyglutamate; 6-Pyruvoyltetrahydropterin; 6-Lactoyl-5,6,7,8-tetrahydropterin; 6-Hydroxymethyl-7,8-dihydropterin diphosphate; 7,8-Dihydroneopterin; 7,8-Dihydroneopterin 3'-triphosphate; Formamidopyrimidine nucleoside triphosphate; 2,5-Diaminopyrimidine nucleoside triphosphate; Molybdopterin; Dihydroneopterin phosphate; Neopterin; 7,8-Dihydromethanopterin; 2,5-Diamino-6-(5'-triphosphoryl-3',4'-trihydroxy-2'-oxopentyl)-amino-4-oxopyrimidine; Biopterin; THF-L-glutamate; 4-Amino-4-deoxychorismate; 4a-Hydroxytetrahydrobiopterin; 7-Cyano-7-carbaguanine; 7-Aminomethyl-7-carbaguanine; Molybdoenzyme molybdenum cofactor; Precursor Z; Tetrahydrosarcinapterin; Adenylated molybdopterin; Guanylyl molybdenum cofactor; 6-Carboxy-5,6,7,8-tetrahydropterin; 7-Carboxy-7-carbaguanine; L-threo-Tetrahydrobiopterin; 4-(beta-D-Ribofuranosyl)aniline 5'-phosphate; N-[(7,8-Dihydropterin-6-yl)methyl]-4-(beta-D-ribofuranosyl)aniline 5'-phosphate; 7,8-Dihydroneopterin 2'-phosphate; 7,8-Dihydroneopterin 2',3'-cyclic phosphate; 5,6,7,8-Tetrahydromonapterin; 7,8-Dihydromonapterin; 7,8-Dihydroxanthopterin; 7,8-Dihydromonapterin 3'-triphosphate; 4-(beta-D-Ribofuranosyl)phenol 5'-phosphate; (8S)-3',8-Cyclo-7,8-dihydroguanosine 5'-triphosphate; Cytidylyl molybdenum cofactor; Thio-molybdenum cofactor; 6-(1'-Hydroxy-2'-oxopropyl)-tetrahydropterin

## Related pathways
Purine metabolism; Benzoate degradation; Phenylalanine, tyrosine and tryptophan biosynthesis; One carbon pool by folate; Methane metabolism
